Citric acid cycle in Salmonella enterica subsp enterica serovar Agona str 42 E 09
Subsystem of AGORA2 Salmonella enterica subsp enterica serovar Agona str 42 E 09, a genome-scale metabolic model of Salmonella enterica subsp enterica serovar Agona str 42 E 09, version 2.01. It holds 23 reactions and 39 genes.

1. aconitase (half-reaction A, Citrate hydro-lyase) (ACONTa), EC 4.2.1.3
   Citrate <-> cis-Aconitate + H2O  (cytosol)
   Genes: SA42_RS26625 or (SA42_RS17935 and (WP_000099463.1 or SA42_RS17935))
   MetaNetX MNXR443

2. aconitase (half-reaction B, Isocitrate hydro-lyase) (ACONTb), EC 4.2.1.3
   cis-Aconitate + H2O <-> Isocitrate  (cytosol)
   Genes: SA42_RS26625 or (SA42_RS17935 and (SA42_RS17935 or WP_000099463.1))
   MetaNetX MNXR30609

3. isocitrate dehydrogenase NAD irreversible (ICDHxi)
   Isocitrate + NAD+ -> 2-Oxoglutarate + CO2 + NADH  (cytosol)

4. 2-oxoglutarate dehydrogenase (r0163c), EC 1.2.4.2
   2-Oxoglutarate + H+ + Thiamine diphosphate -> 3-Carboxy-1-hydroxypropyl-ThPP + CO2  (cytosol)
   Genes: 1265648.3.699_12.peg or 1265648.3.700_11.peg or 1265648.3.875_13.peg
   MetaNetX MNXR70375

5. 3-Carboxy-1-hydroxypropyl-ThPP:lipoamide (3CARLPDH), EC 1.2.4.2
   3-Carboxy-1-hydroxypropyl-ThPP + lipoamide <-> S-Succinyldihydrolipoamide + Thiamine diphosphate  (cytosol)
   Genes: 1265648.3.699_12.peg or 1265648.3.700_11.peg or 1265648.3.875_13.peg
   MetaNetX MNXR79613

6. Isocitrate Dehydrogenase (NADP) (ICDHy), EC 1.1.1.42
   Isocitrate + NADP+ -> 2-Oxoglutarate + CO2 + NADPH  (cytosol)
   Genes: 1265648.3.1186_7.peg

7. Isocitrate lyase (ICL), EC 4.1.3.1
   Isocitrate -> glyoxylate + Succinate  (cytosol)
   Genes: 1265648.3.1713_41.peg
   MetaNetX MNXR31733

8. succinate dehydrogenase (SUCD1i)
   FAD + Succinate -> FADH2 + Fumarate  (cytosol)

9. fumarate reductase (FRD2), EC 1.3.99.1
   Fumarate + Menaquinol 8 -> Menaquinone 8 + Succinate  (cytosol)
   Genes: 1265648.3.1062_26.peg or 1265648.3.1063_24.peg or 1265648.3.1065_22.peg
   MetaNetX MNXR26704

10. succinate dehydrogenase (irreversible) (menaquinone8) (SUCDimq)
   Menaquinone 8 + Succinate -> Fumarate + Menaquinol 8  (cytosol)
   Genes: 1265648.3.703_33.peg or 1265648.3.704_29.peg

11. fumarate reductase (FRD3), EC 1.3.99.1
   2-Demethylmenaquinol 8 + Fumarate -> 2-Demethylmenaquinone 8 + Succinate  (cytosol)
   Genes: 1265648.3.1062_26.peg or 1265648.3.1063_24.peg or 1265648.3.1065_22.peg
   MetaNetX MNXR69006

12. succinate dehydrogenase (irreversible) (SUCDi), EC 1.3.5.2
   Ubiquinone-8 + Succinate -> Fumarate + Ubiquinol-8  (cytosol)
   Genes: 1265648.3.703_33.peg or 1265648.3.704_29.peg
   MetaNetX MNXR69008

13. fumarate reductase (FRD7), EC 1.3.99.1
   Fumarate + Ubiquinol-8 -> Ubiquinone-8 + Succinate  (cytosol)

14. succinyl-CoA synthetase (ADP-forming) (SUCOAS), EC 6.2.1.5
   ATP + CoA + Succinate <-> ADP + phosphate + Succinyl-CoA  (cytosol)
   Genes: 1265648.3.697_20.peg or 1265648.3.698_21.peg
   MetaNetX MNXR4958

15. succinyl-CoA:enzyme N6-(dihydrolipoyl)lysine S-succinyltransferase, irreversible (r0556ci)
   dihydrolipoamide + Succinyl-CoA -> S-Succinyldihydrolipoamide + CoA  (cytosol)
   Genes: 1265648.3.699_12.peg or 1265648.3.700_11.peg or 1265648.3.875_13.peg

16. Fumarase (FUM), EC 4.2.1.2
   Fumarate + H2O <-> L-malate  (cytosol)
   Genes: 1265648.3.1048_36.peg or 1265648.3.1747_36.peg or 1265648.3.1748_34.peg or 1265648.3.571_35.peg
   Rhea 12463; KEGG R01082; MetaNetX MNXR99705

17. Malate Dehydrogenase (MDH), EC 1.1.1.299, 1.1.1.37
   L-malate + NAD+ <-> H+ + NADH + Oxaloacetate  (cytosol)
   Genes: 1265648.3.3574_38.peg
   Rhea 21435; KEGG R00342; MetaNetX MNXR101439

18. ITP oxaloacetate carboxy lyase adding ITP phosphoenolpyruvate forming, irreversible (OAACLi)
   ITP(3-) + Oxaloacetate -> CO2 + IDP(3-) + Phosphoenolpyruvate  (cytosol)
   Genes: SA42_RS17035 or WP_006494236.1

19. Oxaloacetate synthase, reversible (OAASr), EC 2.3.3.1, 2.3.3.3, 4.1.3.7
   Citrate + CoA + H+ <-> Acetyl-CoA + H2O + Oxaloacetate  (cytosol)
   Genes: 1265648.3.705.peg
   MetaNetX MNXR1298

20. phosphoenolpyruvate carboxykinase (PPCK), EC 4.1.1.49
   ATP + Oxaloacetate -> ADP + CO2 + Phosphoenolpyruvate  (cytosol)
   Genes: 1265648.3.4326_20.peg

21. malic enzyme (NAD) (ME1), EC 1.1.1.38
   L-malate + NAD+ -> CO2 + NADH + Pyruvate  (cytosol)
   Genes: SA42_RS15625 or WP_000450515.1
   MetaNetX MNXR3470

22. Citrate Lyase (CITL), EC 4.1.3.6
   Citrate -> Acetate + Oxaloacetate  (cytosol)
   Genes: (SA42_RS27465 or SA42_RS28035) or (SA42_RS27460 or SA42_RS28040) or (SA42_RS27470 or SA42_RS28030)
   Rhea 10763; KEGG R00362; MetaNetX MNXR96731

23. succinate dehyrdogenase (SUCD4), EC 1.3.99.1
   FADH2 + Ubiquinone-8 <-> FAD + Ubiquinol-8  (cytosol)
   Genes: ((WP_000775561.1 or SA42_RS10780 or SA42_RS12380) and (SA42_RS12375 or SA42_RS10775)) or SA42_RS10790 or SA42_RS10785
   MetaNetX MNXR84240